modelKMX_Glucoseoxidase (edkerk/pcSecYeastSpecies): Reactions with no subsystem (part 22 of 106)
Organism: an organism or community that the file does not name
17130 reactions and 738 genes.

4476. r_KLMA_20587_subunit_degradation
   351 ATP + 351 H2O + KLMA 20587 subunit -> 351 H+ + 351 ADP + 351 phosphate + 27 L-glycine + 18 L-serine + 8 L-glutamate + 6 L-glutamine + 9 L-aspartate + 18 L-alanine + 16 L-asparagine + 6 L-arginine + 22 L-threonine + 7 L-cysteine + 4 L-tryptophan + 9 L-methionine + 30 L-leucine + 15 L-valine + 12 L-isoleucine + 7 L-lysine + 13 L-proline + 7 L-histidine + 26 L-phenylalanine + 11 L-tyrosine  (cytoplasm)

4477. KLMA_20587_cycle_accumulation
   KLMA_20587_misf -> KLMA_20587_misf2  (endoplasmic reticulum)

4478. KLMA_20587 Mature
   KLMA_20587[Golgi] -> KLMA 20587 mature[Golgi]  (Golgi)

4479. KLMA_20592_ERAD2B
   KLMA_20592_misf -> KLMA_20592_misf_G1  (endoplasmic reticulum)

4480. KLMA_20592_ER no real function3
   KLMA_20592_misf_G1 -> KLMA_20592_misf_G2  (endoplasmic reticulum)

4481. KLMA_20592_ER no real function4
   KLMA_20592_misf_G2 -> KLMA_20592_misf_G3  (endoplasmic reticulum)

4482. KLMA 20592 GPImisfoldII
   KLMA_20592_misf_G3 -> KLMA_20592_misf_G4  (endoplasmic reticulum)

4483. KLMA_20592_Survaliancecplx formation of misfoled protein_Yos9p_Hrd3p_Hrd1p_Usa1p_Der1p
   KLMA_20592_misf_G4 -> KLMA_20592_misf_G5  (endoplasmic reticulum)

4484. KLMA 20592 ERAD sec Dsk2p Rad23p Uba1p complex
   KLMA 20592 misf G6 -> KLMA 20592 misfolding  (cytoplasm)

4485. KLMA_20592_degradation_misfolding_c
   KLMA 20592 misfolding -> KLMA 20592 subunit  (cytoplasm)

4486. r_KLMA_20592_subunit_degradation
   455 ATP + 455 H2O + KLMA 20592 subunit -> 455 H+ + 455 ADP + 455 phosphate + 22 L-glycine + 27 L-serine + 18 L-glutamate + 10 L-glutamine + 6 L-aspartate + 30 L-alanine + 18 L-asparagine + 7 L-arginine + 30 L-threonine + L-cysteine + 7 L-tryptophan + 13 L-methionine + 39 L-leucine + 24 L-valine + 25 L-isoleucine + 34 L-lysine + 10 L-proline + 5 L-histidine + 10 L-phenylalanine + 15 L-tyrosine  (cytoplasm)

4487. KLMA_20592_cycle_accumulation
   KLMA_20592_misf -> KLMA_20592_misf2  (endoplasmic reticulum)

4488. KLMA_20592 Mature
   KLMA_20592[Golgi] -> KLMA 20592 mature[Golgi]  (Golgi)

4489. KLMA 20600 M9 ERAD2B
   KLMA_20600_M9_misf -> KLMA_20600_M9_misf_G1  (endoplasmic reticulum)

4490. KLMA 20600 M9 GPImisfoldII
   KLMA_20600_M9_misf_G3 -> KLMA_20600_M9_misf_G4  (endoplasmic reticulum)

4491. KLMA 20600 M9 sec Cue1p Ubc6p Ubc7p Hrd1p Hrd3p Der1p complex
   KLMA_20600_M9_misf_G4 -> KLMA_20600_M9_misf_G5  (endoplasmic reticulum)

4492. KLMA 20600 M9 ERADM2 sec Cue1p Ubc6p Ubc7p Doa10p complex
   KLMA_20600_M9_misf_G4 -> KLMA_20600_M9_misf_G5  (endoplasmic reticulum)

4493. KLMA_20600_degradation_misfolding_c
   KLMA 20600 misfolding -> KLMA 20600 subunit  (cytoplasm)

4494. r_KLMA_20600_subunit_degradation
   678 ATP + 678 H2O + KLMA 20600 subunit -> 678 H+ + 678 ADP + 678 phosphate + 28 L-glycine + 34 L-serine + 33 L-glutamate + 13 L-glutamine + 27 L-aspartate + 26 L-alanine + 26 L-asparagine + 31 L-arginine + 32 L-threonine + 11 L-cysteine + 13 L-tryptophan + 17 L-methionine + 46 L-leucine + 34 L-valine + 43 L-isoleucine + 31 L-lysine + 26 L-proline + 13 L-histidine + 22 L-phenylalanine + 17 L-tyrosine  (cytoplasm)

4495. KLMA 20600 M9 cycle accumulation
   KLMA_20600_M9_misf -> KLMA_20600_M9_misf2  (endoplasmic reticulum)

4496. KLMA 20600 M8 GLNG Golgi N linked glycosylation I sec Och1p complex
   2 GDP-alpha-D-mannose[Golgi] + KLMA 20600 M8[Golgi] -> 2 GDP[Golgi] + KLMA 20600 M8 GNG G1[Golgi]  (Golgi)

4497. KLMA 20600 M8 GLNG Golgi N linked glycosylation II sec MPOLI complex
   2 GDP-alpha-D-mannose[Golgi] + KLMA 20600 M8 GNG G1[Golgi] -> 2 GDP[Golgi] + KLMA 20600 M8 GNG G2[Golgi]  (Golgi)

4498. KLMA 20600 M8 GLNG Golgi N linked glycosylation III sec MPoLII complex
   15.6 GDP-alpha-D-mannose[Golgi] + KLMA 20600 M8 GNG G2[Golgi] -> 15.6 GDP[Golgi] + KLMA 20600 M8 GNG G3[Golgi]  (Golgi)

4499. KLMA 20600 M8 GLNG Golgi N linked glycosylation II sec Mnn1p Mnn2p Mnn5p complex
   2 GDP-alpha-D-mannose[Golgi] + KLMA 20600 M8 GNG G3[Golgi] -> 2 GDP[Golgi] + KLMA 20600 M8 GNG G4[Golgi]  (Golgi)

4500. KLMA_20600_M8_GNG_G4 Mature
   KLMA 20600 M8 GNG G4[Golgi] -> KLMA 20600 M8 GNG G4 mature[Golgi]  (Golgi)

4501. KLMA_20600_M8_GNG_G4_mature_GLER3_final demand
   KLMA_20600_mature -> KLMA_20600_folding  (endoplasmic reticulum)

4502. KLMA_20608 folding into mm
   KLMA_20608_peptide -> KLMA_20608_folding  (mitochondrial membrane)

4503. KLMA_20608 Misfolding
   KLMA_20608_folding -> KLMA_20608_misfolding  (mitochondrial membrane)

4504. KLMA_20608 Misfolding
   KLMA_20608_misfolding -> KLMA_20608_subunit  (mitochondrial membrane)

4505. KLMA 20612 OG M1 M9 ERAD2B
   KLMA_20612_OG_M1_M9_misf -> KLMA_20612_OG_M1_M9_misf_G1  (endoplasmic reticulum)

4506. KLMA 20612 OG M1 M9 GPImisfoldII
   KLMA_20612_OG_M1_M9_misf_G3 -> KLMA_20612_OG_M1_M9_misf_G4  (endoplasmic reticulum)

4507. KLMA_20612_OG_M1_M9_Survaliancecplx formation of misfoled protein_Yos9p_Hrd3p_Hrd1p_Usa1p_Der1p
   KLMA_20612_OG_M1_M9_misf_G4 -> KLMA_20612_OG_M1_M9_misf_G5  (endoplasmic reticulum)

4508. KLMA_20612_degradation_misfolding_c
   KLMA 20612 misfolding -> KLMA 20612 subunit  (cytoplasm)

4509. r_KLMA_20612_subunit_degradation
   596 ATP + 596 H2O + KLMA 20612 subunit -> 596 H+ + 596 ADP + 596 phosphate + 31 L-glycine + 38 L-serine + 30 L-glutamate + 8 L-glutamine + 33 L-aspartate + 25 L-alanine + 29 L-asparagine + 16 L-arginine + 22 L-threonine + 5 L-cysteine + 9 L-tryptophan + 17 L-methionine + 24 L-leucine + 24 L-valine + 24 L-isoleucine + 38 L-lysine + 24 L-proline + 12 L-histidine + 26 L-phenylalanine + 25 L-tyrosine  (cytoplasm)

4510. KLMA 20612 OG M1 M9 cycle accumulation
   KLMA_20612_OG_M1_M9_misf -> KLMA_20612_OG_M1_M9_misf2  (endoplasmic reticulum)

4511. KLMA 20612 OG M1 M8 GLNG Golgi N linked glycosylation I sec Och1p complex
   2 GDP-alpha-D-mannose[Golgi] + KLMA 20612 OG M1 M8[Golgi] -> 2 GDP[Golgi] + KLMA 20612 OG M1 M8 GNG G1[Golgi]  (Golgi)

4512. KLMA 20612 OG M1 M8 GLNG Golgi N linked glycosylation II sec MPOLI complex
   2 GDP-alpha-D-mannose[Golgi] + KLMA 20612 OG M1 M8 GNG G1[Golgi] -> 2 GDP[Golgi] + KLMA 20612 OG M1 M8 GNG G2[Golgi]  (Golgi)

4513. KLMA 20612 OG M1 M8 GLNG Golgi N linked glycosylation III sec MPoLII complex
   15.6 GDP-alpha-D-mannose[Golgi] + KLMA 20612 OG M1 M8 GNG G2[Golgi] -> 15.6 GDP[Golgi] + KLMA 20612 OG M1 M8 GNG G3[Golgi]  (Golgi)

4514. KLMA 20612 OG M1 M8 GLNG Golgi N linked glycosylation II sec Mnn1p Mnn2p Mnn5p complex
   2 GDP-alpha-D-mannose[Golgi] + KLMA 20612 OG M1 M8 GNG G3[Golgi] -> 2 GDP[Golgi] + KLMA 20612 OG M1 M8 GNG G4[Golgi]  (Golgi)

4515. KLMA 20612 OG M1 M8 GNG G4 GLOG Golgi O linked manosylation I sec Kre2p ktr1p ktr3p complex
   3 GDP-alpha-D-mannose[Golgi] + KLMA 20612 OG M1 M8 GNG G4[Golgi] -> 3 GDP[Golgi] + KLMA 20612 OG M1 M8 GNG G4 GOG G1[Golgi]  (Golgi)

4516. KLMA 20612 OG M1 M8 GNG G4 GLOG Golgi O linked manosylation II sec Mnn1p complex
   2 GDP-alpha-D-mannose[Golgi] + KLMA 20612 OG M1 M8 GNG G4 GOG G1[Golgi] -> 2 GDP[Golgi] + KLMA 20612 OG M1 M8 GNG G4 GOG G2[Golgi]  (Golgi)

4517. KLMA_20612_OG_M1_M8_GNG_G4_GOG_G2 Mature
   KLMA 20612 OG M1 M8 GNG G4 GOG G2[Golgi] -> KLMA 20612 OG M1 M8 GNG G4 GOG G2 mature[Golgi]  (Golgi)

4518. KLMA 20626 OG M1 ERAD2B
   KLMA_20626_OG_M1_misf -> KLMA_20626_OG_M1_misf_G1  (endoplasmic reticulum)

4519. KLMA_20626_OG_M1_ER no real function3
   KLMA_20626_OG_M1_misf_G1 -> KLMA_20626_OG_M1_misf_G2  (endoplasmic reticulum)

4520. KLMA_20626_OG_M1_ER no real function4
   KLMA_20626_OG_M1_misf_G2 -> KLMA_20626_OG_M1_misf_G3  (endoplasmic reticulum)

4521. KLMA 20626 OG M1 GPImisfoldII
   KLMA_20626_OG_M1_misf_G3 -> KLMA_20626_OG_M1_misf_G4  (endoplasmic reticulum)

4522. KLMA_20626_OG_M1_Survaliancecplx formation of misfoled protein_Yos9p_Hrd3p_Hrd1p_Usa1p_Der1p
   KLMA_20626_OG_M1_misf_G4 -> KLMA_20626_OG_M1_misf_G5  (endoplasmic reticulum)

4523. KLMA_20626_degradation_misfolding_c
   KLMA 20626 misfolding -> KLMA 20626 subunit  (cytoplasm)

4524. r_KLMA_20626_subunit_degradation
   165 ATP + 165 H2O + KLMA 20626 subunit -> 165 H+ + 165 ADP + 165 phosphate + 6 L-glycine + 8 L-serine + 8 L-glutamate + 7 L-glutamine + 7 L-aspartate + 9 L-alanine + 5 L-asparagine + 11 L-arginine + 3 L-threonine + L-tryptophan + 7 L-methionine + 16 L-leucine + L-valine + 11 L-isoleucine + 9 L-lysine + 7 L-proline + 4 L-histidine + 2 L-phenylalanine + 6 L-tyrosine  (cytoplasm)

4525. KLMA 20626 OG M1 cycle accumulation
   KLMA_20626_OG_M1_misf -> KLMA_20626_OG_M1_misf2  (endoplasmic reticulum)

4526. KLMA 20626 OG M1 GLOG Golgi O linked manosylation I sec Kre2p ktr1p ktr3p complex
   3 GDP-alpha-D-mannose[Golgi] + KLMA 20626 OG M1[Golgi] -> 3 GDP[Golgi] + KLMA 20626 OG M1 GOG G1[Golgi]  (Golgi)

4527. KLMA 20626 OG M1 GLOG Golgi O linked manosylation II sec Mnn1p complex
   2 GDP-alpha-D-mannose[Golgi] + KLMA 20626 OG M1 GOG G1[Golgi] -> 2 GDP[Golgi] + KLMA 20626 OG M1 GOG G2[Golgi]  (Golgi)

4528. KLMA_20626_OG_M1_GOG_G2 Mature
   KLMA 20626 OG M1 GOG G2[Golgi] -> KLMA 20626 OG M1 GOG G2 mature[Golgi]  (Golgi)

4529. KLMA_20638_ERAD2B
   KLMA_20638_misf -> KLMA_20638_misf_G1  (endoplasmic reticulum)

4530. KLMA_20638_ER no real function3
   KLMA_20638_misf_G1 -> KLMA_20638_misf_G2  (endoplasmic reticulum)

4531. KLMA_20638_ER no real function4
   KLMA_20638_misf_G2 -> KLMA_20638_misf_G3  (endoplasmic reticulum)

4532. KLMA 20638 GPImisfoldII
   KLMA_20638_misf_G3 -> KLMA_20638_misf_G4  (endoplasmic reticulum)

4533. KLMA_20638_Survaliancecplx formation of misfoled protein_Yos9p_Hrd3p_Hrd1p_Usa1p_Der1p
   KLMA_20638_misf_G4 -> KLMA_20638_misf_G5  (endoplasmic reticulum)

4534. KLMA 20638 ERAD sec Dsk2p Rad23p Uba1p complex
   KLMA 20638 misf G6 -> KLMA 20638 misfolding  (cytoplasm)

4535. KLMA_20638_degradation_misfolding_c
   KLMA 20638 misfolding -> KLMA 20638 subunit  (cytoplasm)

4536. r_KLMA_20638_subunit_degradation
   742 ATP + 742 H2O + KLMA 20638 subunit -> 742 H+ + 742 ADP + 742 phosphate + 49 L-glycine + 48 L-serine + 30 L-glutamate + 10 L-glutamine + 15 L-aspartate + 46 L-alanine + 22 L-asparagine + 27 L-arginine + 34 L-threonine + 9 L-cysteine + 10 L-tryptophan + 17 L-methionine + 75 L-leucine + 39 L-valine + 36 L-isoleucine + 21 L-lysine + 20 L-proline + 9 L-histidine + 37 L-phenylalanine + 18 L-tyrosine  (cytoplasm)

4537. KLMA_20638_cycle_accumulation
   KLMA_20638_misf -> KLMA_20638_misf2  (endoplasmic reticulum)

4538. KLMA_20638 Mature
   KLMA_20638[Golgi] -> KLMA 20638 mature[Golgi]  (Golgi)

4539. KLMA 20644 M9 ERAD2B
   KLMA_20644_M9_misf -> KLMA_20644_M9_misf_G1  (endoplasmic reticulum)

4540. KLMA 20644 M9 GPImisfoldII
   KLMA_20644_M9_misf_G3 -> KLMA_20644_M9_misf_G4  (endoplasmic reticulum)

4541. KLMA_20644_M9_Survaliancecplx formation of misfoled protein_Yos9p_Hrd3p_Hrd1p_Usa1p_Der1p
   KLMA_20644_M9_misf_G4 -> KLMA_20644_M9_misf_G5  (endoplasmic reticulum)

4542. KLMA_20644_degradation_misfolding_c
   KLMA 20644 misfolding -> KLMA 20644 subunit  (cytoplasm)

4543. r_KLMA_20644_subunit_degradation
   2009 ATP + 2009 H2O + KLMA 20644 subunit -> 2009 H+ + 2009 ADP + 2009 phosphate + 73 L-glycine + 122 L-serine + 103 L-glutamate + 55 L-glutamine + 94 L-aspartate + 94 L-alanine + 93 L-asparagine + 74 L-arginine + 97 L-threonine + 20 L-cysteine + 20 L-tryptophan + 50 L-methionine + 154 L-leucine + 87 L-valine + 113 L-isoleucine + 105 L-lysine + 49 L-proline + 26 L-histidine + 61 L-phenylalanine + 57 L-tyrosine  (cytoplasm)

4544. KLMA 20644 M9 cycle accumulation
   KLMA_20644_M9_misf -> KLMA_20644_M9_misf2  (endoplasmic reticulum)

4545. KLMA 20644 M8 GLNG Golgi N linked glycosylation I sec Och1p complex
   8 GDP-alpha-D-mannose[Golgi] + KLMA 20644 M8[Golgi] -> 8 GDP[Golgi] + KLMA 20644 M8 GNG G1[Golgi]  (Golgi)

4546. KLMA 20644 M8 GLNG Golgi N linked glycosylation II sec MPOLI complex
   8 GDP-alpha-D-mannose[Golgi] + KLMA 20644 M8 GNG G1[Golgi] -> 8 GDP[Golgi] + KLMA 20644 M8 GNG G2[Golgi]  (Golgi)

4547. KLMA 20644 M8 GLNG Golgi N linked glycosylation III sec MPoLII complex
   62.4 GDP-alpha-D-mannose[Golgi] + KLMA 20644 M8 GNG G2[Golgi] -> 62.4 GDP[Golgi] + KLMA 20644 M8 GNG G3[Golgi]  (Golgi)

4548. KLMA 20644 M8 GLNG Golgi N linked glycosylation II sec Mnn1p Mnn2p Mnn5p complex
   8 GDP-alpha-D-mannose[Golgi] + KLMA 20644 M8 GNG G3[Golgi] -> 8 GDP[Golgi] + KLMA 20644 M8 GNG G4[Golgi]  (Golgi)

4549. KLMA_20644_M8_GNG_G4 Mature
   KLMA 20644 M8 GNG G4[Golgi] -> KLMA 20644 M8 GNG G4 mature[Golgi]  (Golgi)

4550. KLMA 20657 OG M1 M9 ERAD2B
   KLMA_20657_OG_M1_M9_misf -> KLMA_20657_OG_M1_M9_misf_G1  (endoplasmic reticulum)

4551. KLMA 20657 OG M1 M9 GPImisfoldII
   KLMA_20657_OG_M1_M9_misf_G3 -> KLMA_20657_OG_M1_M9_misf_G4  (endoplasmic reticulum)

4552. KLMA 20657 OG M1 M9 sec Cue1p Ubc6p Ubc7p Hrd1p Hrd3p Der1p complex
   KLMA_20657_OG_M1_M9_misf_G4 -> KLMA_20657_OG_M1_M9_misf_G5  (endoplasmic reticulum)

4553. KLMA 20657 OG M1 M9 ERADM2 sec Cue1p Ubc6p Ubc7p Doa10p complex
   KLMA_20657_OG_M1_M9_misf_G4 -> KLMA_20657_OG_M1_M9_misf_G5  (endoplasmic reticulum)

4554. KLMA_20657_degradation_misfolding_c
   KLMA 20657 misfolding -> KLMA 20657 subunit  (cytoplasm)

4555. r_KLMA_20657_subunit_degradation
   1055 ATP + 1055 H2O + KLMA 20657 subunit -> 1055 H+ + 1055 ADP + 1055 phosphate + 53 L-glycine + 62 L-serine + 45 L-glutamate + 20 L-glutamine + 42 L-aspartate + 67 L-alanine + 25 L-asparagine + 26 L-arginine + 40 L-threonine + 5 L-cysteine + 17 L-tryptophan + 11 L-methionine + 88 L-leucine + 50 L-valine + 55 L-isoleucine + 52 L-lysine + 37 L-proline + 29 L-histidine + 51 L-phenylalanine + 38 L-tyrosine  (cytoplasm)

4556. KLMA 20657 OG M1 M9 cycle accumulation
   KLMA_20657_OG_M1_M9_misf -> KLMA_20657_OG_M1_M9_misf2  (endoplasmic reticulum)

4557. KLMA 20657 OG M1 M8 GLNG Golgi N linked glycosylation I sec Och1p complex
   GDP-alpha-D-mannose[Golgi] + KLMA 20657 OG M1 M8[Golgi] -> GDP[Golgi] + KLMA 20657 OG M1 M8 GNG G1[Golgi]  (Golgi)

4558. KLMA 20657 OG M1 M8 GLNG Golgi N linked glycosylation II sec MPOLI complex
   GDP-alpha-D-mannose[Golgi] + KLMA 20657 OG M1 M8 GNG G1[Golgi] -> GDP[Golgi] + KLMA 20657 OG M1 M8 GNG G2[Golgi]  (Golgi)

4559. KLMA 20657 OG M1 M8 GLNG Golgi N linked glycosylation III sec MPoLII complex
   7.8 GDP-alpha-D-mannose[Golgi] + KLMA 20657 OG M1 M8 GNG G2[Golgi] -> 7.8 GDP[Golgi] + KLMA 20657 OG M1 M8 GNG G3[Golgi]  (Golgi)

4560. KLMA 20657 OG M1 M8 GLNG Golgi N linked glycosylation II sec Mnn1p Mnn2p Mnn5p complex
   GDP-alpha-D-mannose[Golgi] + KLMA 20657 OG M1 M8 GNG G3[Golgi] -> GDP[Golgi] + KLMA 20657 OG M1 M8 GNG G4[Golgi]  (Golgi)

4561. KLMA 20657 OG M1 M8 GNG G4 GLOG Golgi O linked manosylation I sec Kre2p ktr1p ktr3p complex
   3 GDP-alpha-D-mannose[Golgi] + KLMA 20657 OG M1 M8 GNG G4[Golgi] -> 3 GDP[Golgi] + KLMA 20657 OG M1 M8 GNG G4 GOG G1[Golgi]  (Golgi)

4562. KLMA 20657 OG M1 M8 GNG G4 GLOG Golgi O linked manosylation II sec Mnn1p complex
   2 GDP-alpha-D-mannose[Golgi] + KLMA 20657 OG M1 M8 GNG G4 GOG G1[Golgi] -> 2 GDP[Golgi] + KLMA 20657 OG M1 M8 GNG G4 GOG G2[Golgi]  (Golgi)

4563. KLMA_20657_OG_M1_M8_GNG_G4_GOG_G2 Mature
   KLMA 20657 OG M1 M8 GNG G4 GOG G2[Golgi] -> KLMA 20657 OG M1 M8 GNG G4 GOG G2 mature[Golgi]  (Golgi)

4564. KLMA_20673 folding into n
   KLMA 20673 peptide -> KLMA 20673 folding  (nucleus)

4565. KLMA_20673 Misfolding
   KLMA 20673 folding -> KLMA 20673 misfolding  (nucleus)

4566. KLMA_20673 Misfolding
   KLMA 20673 misfolding -> KLMA 20673 subunit  (nucleus)

4567. KLMA_20681 folding into vm
   KLMA_20681_peptide -> KLMA_20681_folding  (vacuolar membrane)

4568. KLMA_20681 Misfolding
   KLMA_20681_folding -> KLMA_20681_misfolding  (vacuolar membrane)

4569. KLMA_20681 Misfolding
   KLMA_20681_misfolding -> KLMA_20681_subunit  (vacuolar membrane)

4570. KLMA 20687 OG M1 M9 ERAD2B
   KLMA_20687_OG_M1_M9_misf -> KLMA_20687_OG_M1_M9_misf_G1  (endoplasmic reticulum)

4571. KLMA 20687 OG M1 M9 GPImisfoldII
   KLMA_20687_OG_M1_M9_misf_G3 -> KLMA_20687_OG_M1_M9_misf_G4  (endoplasmic reticulum)

4572. KLMA 20687 OG M1 M9 sec Cue1p Ubc6p Ubc7p Hrd1p Hrd3p Der1p complex
   KLMA_20687_OG_M1_M9_misf_G4 -> KLMA_20687_OG_M1_M9_misf_G5  (endoplasmic reticulum)

4573. KLMA 20687 OG M1 M9 ERADM2 sec Cue1p Ubc6p Ubc7p Doa10p complex
   KLMA_20687_OG_M1_M9_misf_G4 -> KLMA_20687_OG_M1_M9_misf_G5  (endoplasmic reticulum)

4574. KLMA_20687_degradation_misfolding_c
   KLMA 20687 misfolding -> KLMA 20687 subunit  (cytoplasm)

4575. r_KLMA_20687_subunit_degradation
   495 ATP + 495 H2O + KLMA 20687 subunit -> 495 H+ + 495 ADP + 495 phosphate + 16 L-glycine + 21 L-serine + 11 L-glutamate + 10 L-glutamine + 12 L-aspartate + 24 L-alanine + 19 L-asparagine + 12 L-arginine + 21 L-threonine + 7 L-cysteine + 8 L-tryptophan + 7 L-methionine + 59 L-leucine + 19 L-valine + 34 L-isoleucine + 19 L-lysine + 14 L-proline + 8 L-histidine + 37 L-phenylalanine + 24 L-tyrosine  (cytoplasm)

4576. KLMA 20687 OG M1 M9 cycle accumulation
   KLMA_20687_OG_M1_M9_misf -> KLMA_20687_OG_M1_M9_misf2  (endoplasmic reticulum)

4577. KLMA 20687 OG M1 M8 GLNG Golgi N linked glycosylation I sec Och1p complex
   2 GDP-alpha-D-mannose[Golgi] + KLMA 20687 OG M1 M8[Golgi] -> 2 GDP[Golgi] + KLMA 20687 OG M1 M8 GNG G1[Golgi]  (Golgi)

4578. KLMA 20687 OG M1 M8 GLNG Golgi N linked glycosylation II sec MPOLI complex
   2 GDP-alpha-D-mannose[Golgi] + KLMA 20687 OG M1 M8 GNG G1[Golgi] -> 2 GDP[Golgi] + KLMA 20687 OG M1 M8 GNG G2[Golgi]  (Golgi)

4579. KLMA 20687 OG M1 M8 GLNG Golgi N linked glycosylation III sec MPoLII complex
   15.6 GDP-alpha-D-mannose[Golgi] + KLMA 20687 OG M1 M8 GNG G2[Golgi] -> 15.6 GDP[Golgi] + KLMA 20687 OG M1 M8 GNG G3[Golgi]  (Golgi)

4580. KLMA 20687 OG M1 M8 GLNG Golgi N linked glycosylation II sec Mnn1p Mnn2p Mnn5p complex
   2 GDP-alpha-D-mannose[Golgi] + KLMA 20687 OG M1 M8 GNG G3[Golgi] -> 2 GDP[Golgi] + KLMA 20687 OG M1 M8 GNG G4[Golgi]  (Golgi)

4581. KLMA 20687 OG M1 M8 GNG G4 GLOG Golgi O linked manosylation I sec Kre2p ktr1p ktr3p complex
   3 GDP-alpha-D-mannose[Golgi] + KLMA 20687 OG M1 M8 GNG G4[Golgi] -> 3 GDP[Golgi] + KLMA 20687 OG M1 M8 GNG G4 GOG G1[Golgi]  (Golgi)

4582. KLMA 20687 OG M1 M8 GNG G4 GLOG Golgi O linked manosylation II sec Mnn1p complex
   2 GDP-alpha-D-mannose[Golgi] + KLMA 20687 OG M1 M8 GNG G4 GOG G1[Golgi] -> 2 GDP[Golgi] + KLMA 20687 OG M1 M8 GNG G4 GOG G2[Golgi]  (Golgi)

4583. KLMA_20687_OG_M1_M8_GNG_G4_GOG_G2 Mature
   KLMA 20687 OG M1 M8 GNG G4 GOG G2[Golgi] -> KLMA 20687 OG M1 M8 GNG G4 GOG G2 mature[Golgi]  (Golgi)

4584. KLMA 20690 GPI G6 OG M1 M9 ERAD2B
   KLMA_20690_GPI_G6_OG_M1_M9_misf -> KLMA_20690_GPI_G6_OG_M1_M9_misf_G1  (endoplasmic reticulum)

4585. KLMA_20690_GPI_G6_OG_M1_M9_Survaliancecplx formation of misfoled protein_Yos9p_Hrd3p_Hrd1p_Usa1p_Der1p
   KLMA_20690_GPI_G6_OG_M1_M9_misf_G4 -> KLMA_20690_GPI_G6_OG_M1_M9_misf_G5  (endoplasmic reticulum)

4586. KLMA_20690_degradation_misfolding_c
   KLMA 20690 misfolding -> KLMA 20690 subunit  (cytoplasm)

4587. r_KLMA_20690_subunit_degradation
   769 ATP + 769 H2O + KLMA 20690 subunit -> 769 H+ + 769 ADP + 769 phosphate + 43 L-glycine + 59 L-serine + 16 L-glutamate + 16 L-glutamine + 29 L-aspartate + 48 L-alanine + 39 L-asparagine + 14 L-arginine + 35 L-threonine + 8 L-cysteine + 5 L-tryptophan + 8 L-methionine + 77 L-leucine + 55 L-valine + 37 L-isoleucine + 19 L-lysine + 30 L-proline + 10 L-histidine + 26 L-phenylalanine + 19 L-tyrosine  (cytoplasm)

4588. KLMA 20690 GPI G6 OG M1 M9 cycle accumulation
   KLMA_20690_GPI_G6_OG_M1_M9_misf -> KLMA_20690_GPI_G6_OG_M1_M9_misf2  (endoplasmic reticulum)

4589. KLMA 20690 GPI G6 OG M1 M8 GLNG Golgi N linked glycosylation I sec Och1p complex
   7 GDP-alpha-D-mannose[Golgi] + KLMA 20690 GPI G6 OG M1 M8[Golgi] -> 7 GDP[Golgi] + KLMA 20690 GPI G6 OG M1 M8 GNG G1[Golgi]  (Golgi)

4590. KLMA 20690 GPI G6 OG M1 M8 GLNG Golgi N linked glycosylation II sec MPOLI complex
   7 GDP-alpha-D-mannose[Golgi] + KLMA 20690 GPI G6 OG M1 M8 GNG G1[Golgi] -> 7 GDP[Golgi] + KLMA 20690 GPI G6 OG M1 M8 GNG G2[Golgi]  (Golgi)

4591. KLMA 20690 GPI G6 OG M1 M8 GLNG Golgi N linked glycosylation III sec MPoLII complex
   54.6 GDP-alpha-D-mannose[Golgi] + KLMA 20690 GPI G6 OG M1 M8 GNG G2[Golgi] -> 54.6 GDP[Golgi] + KLMA 20690 GPI G6 OG M1 M8 GNG G3[Golgi]  (Golgi)

4592. KLMA 20690 GPI G6 OG M1 M8 GLNG Golgi N linked glycosylation II sec Mnn1p Mnn2p Mnn5p complex
   7 GDP-alpha-D-mannose[Golgi] + KLMA 20690 GPI G6 OG M1 M8 GNG G3[Golgi] -> 7 GDP[Golgi] + KLMA 20690 GPI G6 OG M1 M8 GNG G4[Golgi]  (Golgi)

4593. KLMA 20690 GPI G6 OG M1 M8 GNG G4 GLOG Golgi O linked manosylation I sec Kre2p ktr1p ktr3p complex
   6 GDP-alpha-D-mannose[Golgi] + KLMA 20690 GPI G6 OG M1 M8 GNG G4[Golgi] -> 6 GDP[Golgi] + KLMA 20690 GPI G6 OG M1 M8 GNG G4 GOG G1[Golgi]  (Golgi)

4594. KLMA 20690 GPI G6 OG M1 M8 GNG G4 GLOG Golgi O linked manosylation II sec Mnn1p complex
   4 GDP-alpha-D-mannose[Golgi] + KLMA 20690 GPI G6 OG M1 M8 GNG G4 GOG G1[Golgi] -> 4 GDP[Golgi] + KLMA 20690 GPI G6 OG M1 M8 GNG G4 GOG G2[Golgi]  (Golgi)

4595. KLMA_20690_GPI_G6_OG_M1_M8_GNG_G4_GOG_G2 Mature
   KLMA 20690 GPI G6 OG M1 M8 GNG G4 GOG G2[Golgi] -> KLMA 20690 GPI G6 OG M1 M8 GNG G4 GOG G2 mature[Golgi]  (Golgi)

4596. KLMA 20691 M9 ERAD2B
   KLMA_20691_M9_misf -> KLMA_20691_M9_misf_G1  (endoplasmic reticulum)

4597. KLMA 20691 M9 GPImisfoldII
   KLMA_20691_M9_misf_G3 -> KLMA_20691_M9_misf_G4  (endoplasmic reticulum)

4598. KLMA 20691 M9 sec Cue1p Ubc6p Ubc7p Hrd1p Hrd3p Der1p complex
   KLMA_20691_M9_misf_G4 -> KLMA_20691_M9_misf_G5  (endoplasmic reticulum)

4599. KLMA 20691 M9 ERADM2 sec Cue1p Ubc6p Ubc7p Doa10p complex
   KLMA_20691_M9_misf_G4 -> KLMA_20691_M9_misf_G5  (endoplasmic reticulum)

4600. KLMA_20691_degradation_misfolding_c
   KLMA 20691 misfolding -> KLMA 20691 subunit  (cytoplasm)

4601. r_KLMA_20691_subunit_degradation
   855 ATP + 855 H2O + KLMA 20691 subunit -> 855 H+ + 855 ADP + 855 phosphate + 46 L-glycine + 33 L-serine + 63 L-glutamate + 23 L-glutamine + 50 L-aspartate + 64 L-alanine + 35 L-asparagine + 22 L-arginine + 43 L-threonine + L-cysteine + L-tryptophan + 12 L-methionine + 48 L-leucine + 55 L-valine + 43 L-isoleucine + 55 L-lysine + 17 L-proline + 8 L-histidine + 25 L-phenylalanine + 15 L-tyrosine  (cytoplasm)

4602. KLMA 20691 M9 cycle accumulation
   KLMA_20691_M9_misf -> KLMA_20691_M9_misf2  (endoplasmic reticulum)

4603. KLMA 20691 M8 GLNG Golgi N linked glycosylation I sec Och1p complex
   2 GDP-alpha-D-mannose[Golgi] + KLMA 20691 M8[Golgi] -> 2 GDP[Golgi] + KLMA 20691 M8 GNG G1[Golgi]  (Golgi)

4604. KLMA 20691 M8 GLNG Golgi N linked glycosylation II sec MPOLI complex
   2 GDP-alpha-D-mannose[Golgi] + KLMA 20691 M8 GNG G1[Golgi] -> 2 GDP[Golgi] + KLMA 20691 M8 GNG G2[Golgi]  (Golgi)

4605. KLMA 20691 M8 GLNG Golgi N linked glycosylation III sec MPoLII complex
   15.6 GDP-alpha-D-mannose[Golgi] + KLMA 20691 M8 GNG G2[Golgi] -> 15.6 GDP[Golgi] + KLMA 20691 M8 GNG G3[Golgi]  (Golgi)

4606. KLMA 20691 M8 GLNG Golgi N linked glycosylation II sec Mnn1p Mnn2p Mnn5p complex
   2 GDP-alpha-D-mannose[Golgi] + KLMA 20691 M8 GNG G3[Golgi] -> 2 GDP[Golgi] + KLMA 20691 M8 GNG G4[Golgi]  (Golgi)

4607. KLMA_20691_M8_GNG_G4 Mature
   KLMA 20691 M8 GNG G4[Golgi] -> KLMA 20691 M8 GNG G4 mature[Golgi]  (Golgi)

4608. KLMA_20691_M8_GNG_G4_mature_GLER3_final demand
   KLMA_20691_mature -> KLMA_20691_folding  (endoplasmic reticulum)

4609. sec_BIP_NEFS_complex_formation
   KLMA_20691_folding + KLMA_60191_folding + KLMA_20353_folding -> sec_BIP_NEFS_complex  (endoplasmic reticulum)

4610. sec_Kar2p_complex_formation
   KLMA_20691_folding -> sec_Kar2p_complex  (endoplasmic reticulum)

4611. sec_acc_Kar2p_complex_formation
   KLMA_20691_folding -> sec_acc_Kar2p_complex  (endoplasmic reticulum)

4612. KLMA_20722_ERAD2B
   KLMA_20722_misf -> KLMA_20722_misf_G1  (endoplasmic reticulum)

4613. KLMA_20722_ER no real function3
   KLMA_20722_misf_G1 -> KLMA_20722_misf_G2  (endoplasmic reticulum)

4614. KLMA_20722_ER no real function4
   KLMA_20722_misf_G2 -> KLMA_20722_misf_G3  (endoplasmic reticulum)

4615. KLMA 20722 GPImisfoldII
   KLMA_20722_misf_G3 -> KLMA_20722_misf_G4  (endoplasmic reticulum)

4616. KLMA 20722 sec Cue1p Ubc6p Ubc7p Hrd1p Hrd3p Der1p complex
   KLMA_20722_misf_G4 -> KLMA_20722_misf_G5  (endoplasmic reticulum)

4617. KLMA_20722_ERADM2_sec_Cue1p_Ubc6p_Ubc7p_Doa10p_complex
   KLMA_20722_misf_G4 -> KLMA_20722_misf_G5  (endoplasmic reticulum)

4618. KLMA 20722 ERAD sec Dsk2p Rad23p Uba1p complex
   KLMA 20722 misf G6 -> KLMA 20722 misfolding  (cytoplasm)

4619. KLMA_20722_degradation_misfolding_c
   KLMA 20722 misfolding -> KLMA 20722 subunit  (cytoplasm)

4620. r_KLMA_20722_subunit_degradation
   573 ATP + 573 H2O + KLMA 20722 subunit -> 573 H+ + 573 ADP + 573 phosphate + 16 L-glycine + 24 L-serine + 39 L-glutamate + 16 L-glutamine + 25 L-aspartate + 28 L-alanine + 15 L-asparagine + 15 L-arginine + 20 L-threonine + 6 L-cysteine + 3 L-tryptophan + 11 L-methionine + 54 L-leucine + 28 L-valine + 31 L-isoleucine + 39 L-lysine + 15 L-proline + 13 L-histidine + 24 L-phenylalanine + 20 L-tyrosine  (cytoplasm)

4621. KLMA_20722_cycle_accumulation
   KLMA_20722_misf -> KLMA_20722_misf2  (endoplasmic reticulum)

4622. KLMA_20722 Mature
   KLMA_20722[Golgi] -> KLMA 20722 mature[Golgi]  (Golgi)

4623. KLMA_20722_mature_GLER3_final demand
   KLMA_20722_mature -> KLMA_20722_folding  (endoplasmic reticulum)

4624. KLMA 20731 OG M1 ERAD2B
   KLMA_20731_OG_M1_misf -> KLMA_20731_OG_M1_misf_G1  (endoplasmic reticulum)

4625. KLMA_20731_OG_M1_ER no real function3
   KLMA_20731_OG_M1_misf_G1 -> KLMA_20731_OG_M1_misf_G2  (endoplasmic reticulum)

4626. KLMA_20731_OG_M1_ER no real function4
   KLMA_20731_OG_M1_misf_G2 -> KLMA_20731_OG_M1_misf_G3  (endoplasmic reticulum)

4627. KLMA 20731 OG M1 GPImisfoldII
   KLMA_20731_OG_M1_misf_G3 -> KLMA_20731_OG_M1_misf_G4  (endoplasmic reticulum)

4628. KLMA_20731_OG_M1_Survaliancecplx formation of misfoled protein_Yos9p_Hrd3p_Hrd1p_Usa1p_Der1p
   KLMA_20731_OG_M1_misf_G4 -> KLMA_20731_OG_M1_misf_G5  (endoplasmic reticulum)

4629. KLMA_20731_degradation_misfolding_c
   KLMA 20731 misfolding -> KLMA 20731 subunit  (cytoplasm)

4630. r_KLMA_20731_subunit_degradation
   227 ATP + 227 H2O + KLMA 20731 subunit -> 227 H+ + 227 ADP + 227 phosphate + 20 L-glycine + 11 L-serine + 7 L-glutamate + 6 L-glutamine + 8 L-aspartate + 20 L-alanine + 9 L-asparagine + 5 L-arginine + 9 L-threonine + 5 L-cysteine + 9 L-methionine + 12 L-leucine + 10 L-valine + 7 L-isoleucine + 11 L-lysine + 10 L-proline + L-histidine + 9 L-phenylalanine + 7 L-tyrosine  (cytoplasm)

4631. KLMA 20731 OG M1 cycle accumulation
   KLMA_20731_OG_M1_misf -> KLMA_20731_OG_M1_misf2  (endoplasmic reticulum)

4632. KLMA 20731 OG M1 GLOG Golgi O linked manosylation I sec Kre2p ktr1p ktr3p complex
   3 GDP-alpha-D-mannose[Golgi] + KLMA 20731 OG M1[Golgi] -> 3 GDP[Golgi] + KLMA 20731 OG M1 GOG G1[Golgi]  (Golgi)

4633. KLMA 20731 OG M1 GLOG Golgi O linked manosylation II sec Mnn1p complex
   2 GDP-alpha-D-mannose[Golgi] + KLMA 20731 OG M1 GOG G1[Golgi] -> 2 GDP[Golgi] + KLMA 20731 OG M1 GOG G2[Golgi]  (Golgi)

4634. KLMA_20731_OG_M1_GOG_G2 Mature
   KLMA 20731 OG M1 GOG G2[Golgi] -> KLMA 20731 OG M1 GOG G2 mature[Golgi]  (Golgi)

4635. KLMA 20751 M9 ERAD2B
   KLMA_20751_M9_misf -> KLMA_20751_M9_misf_G1  (endoplasmic reticulum)

4636. KLMA 20751 M9 GPImisfoldII
   KLMA_20751_M9_misf_G3 -> KLMA_20751_M9_misf_G4  (endoplasmic reticulum)

4637. KLMA_20751_M9_Survaliancecplx formation of misfoled protein_Yos9p_Hrd3p_Hrd1p_Usa1p_Der1p
   KLMA_20751_M9_misf_G4 -> KLMA_20751_M9_misf_G5  (endoplasmic reticulum)

4638. KLMA_20751_degradation_misfolding_c
   KLMA 20751 misfolding -> KLMA 20751 subunit  (cytoplasm)

4639. r_KLMA_20751_subunit_degradation
   672 ATP + 672 H2O + KLMA 20751 subunit -> 672 H+ + 672 ADP + 672 phosphate + 33 L-glycine + 40 L-serine + 32 L-glutamate + 22 L-glutamine + 25 L-aspartate + 17 L-alanine + 35 L-asparagine + 25 L-arginine + 29 L-threonine + 7 L-cysteine + 8 L-tryptophan + 14 L-methionine + 46 L-leucine + 38 L-valine + 21 L-isoleucine + 33 L-lysine + 29 L-proline + 18 L-histidine + 28 L-phenylalanine + 18 L-tyrosine  (cytoplasm)

4640. KLMA 20751 M9 cycle accumulation
   KLMA_20751_M9_misf -> KLMA_20751_M9_misf2  (endoplasmic reticulum)

4641. KLMA 20751 M8 GLNG Golgi N linked glycosylation I sec Och1p complex
   6 GDP-alpha-D-mannose[Golgi] + KLMA 20751 M8[Golgi] -> 6 GDP[Golgi] + KLMA 20751 M8 GNG G1[Golgi]  (Golgi)

4642. KLMA 20751 M8 GLNG Golgi N linked glycosylation II sec MPOLI complex
   6 GDP-alpha-D-mannose[Golgi] + KLMA 20751 M8 GNG G1[Golgi] -> 6 GDP[Golgi] + KLMA 20751 M8 GNG G2[Golgi]  (Golgi)

4643. KLMA 20751 M8 GLNG Golgi N linked glycosylation III sec MPoLII complex
   46.8 GDP-alpha-D-mannose[Golgi] + KLMA 20751 M8 GNG G2[Golgi] -> 46.8 GDP[Golgi] + KLMA 20751 M8 GNG G3[Golgi]  (Golgi)

4644. KLMA 20751 M8 GLNG Golgi N linked glycosylation II sec Mnn1p Mnn2p Mnn5p complex
   6 GDP-alpha-D-mannose[Golgi] + KLMA 20751 M8 GNG G3[Golgi] -> 6 GDP[Golgi] + KLMA 20751 M8 GNG G4[Golgi]  (Golgi)

4645. KLMA_20751_M8_GNG_G4 Mature
   KLMA 20751 M8 GNG G4[Golgi] -> KLMA 20751 M8 GNG G4 mature[Golgi]  (Golgi)

4646. KLMA 20766 M9 ERAD2B
   KLMA_20766_M9_misf -> KLMA_20766_M9_misf_G1  (endoplasmic reticulum)

4647. KLMA 20766 M9 GPImisfoldII
   KLMA_20766_M9_misf_G3 -> KLMA_20766_M9_misf_G4  (endoplasmic reticulum)

4648. KLMA_20766_M9_Survaliancecplx formation of misfoled protein_Yos9p_Hrd3p_Hrd1p_Usa1p_Der1p
   KLMA_20766_M9_misf_G4 -> KLMA_20766_M9_misf_G5  (endoplasmic reticulum)

4649. KLMA_20766_degradation_misfolding_c
   KLMA 20766 misfolding -> KLMA 20766 subunit  (cytoplasm)

4650. r_KLMA_20766_subunit_degradation
   613 ATP + 613 H2O + KLMA 20766 subunit -> 613 H+ + 613 ADP + 613 phosphate + 51 L-glycine + 29 L-serine + 16 L-glutamate + 7 L-glutamine + 17 L-aspartate + 49 L-alanine + 15 L-asparagine + 13 L-arginine + 32 L-threonine + 12 L-cysteine + 19 L-tryptophan + 14 L-methionine + 47 L-leucine + 32 L-valine + 34 L-isoleucine + 16 L-lysine + 22 L-proline + 11 L-histidine + 23 L-phenylalanine + 14 L-tyrosine  (cytoplasm)

4651. KLMA 20766 M9 cycle accumulation
   KLMA_20766_M9_misf -> KLMA_20766_M9_misf2  (endoplasmic reticulum)

4652. KLMA 20766 M8 GLNG Golgi N linked glycosylation I sec Och1p complex
   3 GDP-alpha-D-mannose[Golgi] + KLMA 20766 M8[Golgi] -> 3 GDP[Golgi] + KLMA 20766 M8 GNG G1[Golgi]  (Golgi)

4653. KLMA 20766 M8 GLNG Golgi N linked glycosylation II sec MPOLI complex
   3 GDP-alpha-D-mannose[Golgi] + KLMA 20766 M8 GNG G1[Golgi] -> 3 GDP[Golgi] + KLMA 20766 M8 GNG G2[Golgi]  (Golgi)

4654. KLMA 20766 M8 GLNG Golgi N linked glycosylation III sec MPoLII complex
   23.4 GDP-alpha-D-mannose[Golgi] + KLMA 20766 M8 GNG G2[Golgi] -> 23.4 GDP[Golgi] + KLMA 20766 M8 GNG G3[Golgi]  (Golgi)

4655. KLMA 20766 M8 GLNG Golgi N linked glycosylation II sec Mnn1p Mnn2p Mnn5p complex
   3 GDP-alpha-D-mannose[Golgi] + KLMA 20766 M8 GNG G3[Golgi] -> 3 GDP[Golgi] + KLMA 20766 M8 GNG G4[Golgi]  (Golgi)

4656. KLMA_20766_M8_GNG_G4 Mature
   KLMA 20766 M8 GNG G4[Golgi] -> KLMA 20766 M8 GNG G4 mature[Golgi]  (Golgi)

4657. KLMA_20774 folding into p
   KLMA 20774 peptide -> KLMA 20774 folding  (peroxisome)

4658. KLMA_20774 Misfolding
   KLMA 20774 folding -> KLMA 20774 misfolding  (peroxisome)

4659. KLMA_20774 Misfolding
   KLMA 20774 misfolding -> KLMA 20774 subunit  (peroxisome)

4660. KLMA 20779 OG M1 M9 ERAD2B
   KLMA_20779_OG_M1_M9_misf -> KLMA_20779_OG_M1_M9_misf_G1  (endoplasmic reticulum)

4661. KLMA 20779 OG M1 M9 GPImisfoldII
   KLMA_20779_OG_M1_M9_misf_G3 -> KLMA_20779_OG_M1_M9_misf_G4  (endoplasmic reticulum)

4662. KLMA_20779_OG_M1_M9_Survaliancecplx formation of misfoled protein_Yos9p_Hrd3p_Hrd1p_Usa1p_Der1p
   KLMA_20779_OG_M1_M9_misf_G4 -> KLMA_20779_OG_M1_M9_misf_G5  (endoplasmic reticulum)

4663. KLMA_20779_degradation_misfolding_c
   KLMA 20779 misfolding -> KLMA 20779 subunit  (cytoplasm)

4664. r_KLMA_20779_subunit_degradation
   266 ATP + 266 H2O + KLMA 20779 subunit -> 266 H+ + 266 ADP + 266 phosphate + 9 L-glycine + 16 L-serine + 13 L-glutamate + 11 L-glutamine + 14 L-aspartate + 9 L-alanine + 7 L-asparagine + 11 L-arginine + 14 L-threonine + 2 L-cysteine + 3 L-tryptophan + 4 L-methionine + 25 L-leucine + 10 L-valine + 9 L-isoleucine + 16 L-lysine + 14 L-proline + 4 L-histidine + 9 L-phenylalanine + 6 L-tyrosine  (cytoplasm)

4665. KLMA 20779 OG M1 M9 cycle accumulation
   KLMA_20779_OG_M1_M9_misf -> KLMA_20779_OG_M1_M9_misf2  (endoplasmic reticulum)

4666. KLMA 20779 OG M1 M8 GLNG Golgi N linked glycosylation I sec Och1p complex
   2 GDP-alpha-D-mannose[Golgi] + KLMA 20779 OG M1 M8[Golgi] -> 2 GDP[Golgi] + KLMA 20779 OG M1 M8 GNG G1[Golgi]  (Golgi)

4667. KLMA 20779 OG M1 M8 GLNG Golgi N linked glycosylation II sec MPOLI complex
   2 GDP-alpha-D-mannose[Golgi] + KLMA 20779 OG M1 M8 GNG G1[Golgi] -> 2 GDP[Golgi] + KLMA 20779 OG M1 M8 GNG G2[Golgi]  (Golgi)

4668. KLMA 20779 OG M1 M8 GLNG Golgi N linked glycosylation III sec MPoLII complex
   15.6 GDP-alpha-D-mannose[Golgi] + KLMA 20779 OG M1 M8 GNG G2[Golgi] -> 15.6 GDP[Golgi] + KLMA 20779 OG M1 M8 GNG G3[Golgi]  (Golgi)

4669. KLMA 20779 OG M1 M8 GLNG Golgi N linked glycosylation II sec Mnn1p Mnn2p Mnn5p complex
   2 GDP-alpha-D-mannose[Golgi] + KLMA 20779 OG M1 M8 GNG G3[Golgi] -> 2 GDP[Golgi] + KLMA 20779 OG M1 M8 GNG G4[Golgi]  (Golgi)

4670. KLMA 20779 OG M1 M8 GNG G4 GLOG Golgi O linked manosylation I sec Kre2p ktr1p ktr3p complex
   6 GDP-alpha-D-mannose[Golgi] + KLMA 20779 OG M1 M8 GNG G4[Golgi] -> 6 GDP[Golgi] + KLMA 20779 OG M1 M8 GNG G4 GOG G1[Golgi]  (Golgi)

4671. KLMA 20779 OG M1 M8 GNG G4 GLOG Golgi O linked manosylation II sec Mnn1p complex
   4 GDP-alpha-D-mannose[Golgi] + KLMA 20779 OG M1 M8 GNG G4 GOG G1[Golgi] -> 4 GDP[Golgi] + KLMA 20779 OG M1 M8 GNG G4 GOG G2[Golgi]  (Golgi)

4672. KLMA_20779_OG_M1_M8_GNG_G4_GOG_G2 Mature
   KLMA 20779 OG M1 M8 GNG G4 GOG G2[Golgi] -> KLMA 20779 OG M1 M8 GNG G4 GOG G2 mature[Golgi]  (Golgi)

4673. KLMA_20795_ERAD2B
   KLMA_20795_misf -> KLMA_20795_misf_G1  (endoplasmic reticulum)

4674. KLMA_20795_ER no real function3
   KLMA_20795_misf_G1 -> KLMA_20795_misf_G2  (endoplasmic reticulum)

4675. KLMA_20795_ER no real function4
   KLMA_20795_misf_G2 -> KLMA_20795_misf_G3  (endoplasmic reticulum)

4676. KLMA 20795 GPImisfoldII
   KLMA_20795_misf_G3 -> KLMA_20795_misf_G4  (endoplasmic reticulum)

4677. KLMA_20795_Survaliancecplx formation of misfoled protein_Yos9p_Hrd3p_Hrd1p_Usa1p_Der1p
   KLMA_20795_misf_G4 -> KLMA_20795_misf_G5  (endoplasmic reticulum)

4678. KLMA 20795 ERAD sec Dsk2p Rad23p Uba1p complex
   KLMA 20795 misf G6 -> KLMA 20795 misfolding  (cytoplasm)

4679. KLMA_20795_degradation_misfolding_c
   KLMA 20795 misfolding -> KLMA 20795 subunit  (cytoplasm)

4680. r_KLMA_20795_subunit_degradation
   360 ATP + 360 H2O + KLMA 20795 subunit -> 360 H+ + 360 ADP + 360 phosphate + 28 L-glycine + 19 L-serine + 11 L-glutamate + 12 L-glutamine + 9 L-aspartate + 17 L-alanine + 7 L-asparagine + 11 L-arginine + 15 L-threonine + 3 L-cysteine + 4 L-tryptophan + 9 L-methionine + 24 L-leucine + 29 L-valine + 18 L-isoleucine + 22 L-lysine + 13 L-proline + 3 L-histidine + 15 L-phenylalanine + 9 L-tyrosine  (cytoplasm)

4681. KLMA_20795_cycle_accumulation
   KLMA_20795_misf -> KLMA_20795_misf2  (endoplasmic reticulum)

4682. KLMA_20795 Mature
   KLMA_20795[Golgi] -> KLMA 20795 mature[Golgi]  (Golgi)

4683. KLMA 20798 M9 ERAD2B
   KLMA_20798_M9_misf -> KLMA_20798_M9_misf_G1  (endoplasmic reticulum)

4684. KLMA 20798 M9 GPImisfoldII
   KLMA_20798_M9_misf_G3 -> KLMA_20798_M9_misf_G4  (endoplasmic reticulum)

4685. KLMA_20798_M9_Survaliancecplx formation of misfoled protein_Yos9p_Hrd3p_Hrd1p_Usa1p_Der1p
   KLMA_20798_M9_misf_G4 -> KLMA_20798_M9_misf_G5  (endoplasmic reticulum)

4686. KLMA_20798_degradation_misfolding_c
   KLMA 20798 misfolding -> KLMA 20798 subunit  (cytoplasm)

4687. r_KLMA_20798_subunit_degradation
   286 ATP + 286 H2O + KLMA 20798 subunit -> 286 H+ + 286 ADP + 286 phosphate + 9 L-glycine + 11 L-serine + 14 L-glutamate + 6 L-glutamine + 15 L-aspartate + 23 L-alanine + 5 L-asparagine + 14 L-arginine + 13 L-threonine + 3 L-cysteine + L-tryptophan + 5 L-methionine + 11 L-leucine + 16 L-valine + 16 L-isoleucine + 15 L-lysine + 14 L-proline + 2 L-histidine + 17 L-phenylalanine + 11 L-tyrosine  (cytoplasm)

4688. KLMA 20798 M9 cycle accumulation
   KLMA_20798_M9_misf -> KLMA_20798_M9_misf2  (endoplasmic reticulum)

4689. KLMA 20798 M8 GLNG Golgi N linked glycosylation I sec Och1p complex
   GDP-alpha-D-mannose[Golgi] + KLMA 20798 M8[Golgi] -> GDP[Golgi] + KLMA 20798 M8 GNG G1[Golgi]  (Golgi)

4690. KLMA 20798 M8 GLNG Golgi N linked glycosylation II sec MPOLI complex
   GDP-alpha-D-mannose[Golgi] + KLMA 20798 M8 GNG G1[Golgi] -> GDP[Golgi] + KLMA 20798 M8 GNG G2[Golgi]  (Golgi)

4691. KLMA 20798 M8 GLNG Golgi N linked glycosylation III sec MPoLII complex
   7.8 GDP-alpha-D-mannose[Golgi] + KLMA 20798 M8 GNG G2[Golgi] -> 7.8 GDP[Golgi] + KLMA 20798 M8 GNG G3[Golgi]  (Golgi)

4692. KLMA 20798 M8 GLNG Golgi N linked glycosylation II sec Mnn1p Mnn2p Mnn5p complex
   GDP-alpha-D-mannose[Golgi] + KLMA 20798 M8 GNG G3[Golgi] -> GDP[Golgi] + KLMA 20798 M8 GNG G4[Golgi]  (Golgi)

4693. KLMA_20798_M8_GNG_G4 Mature
   KLMA 20798 M8 GNG G4[Golgi] -> KLMA 20798 M8 GNG G4 mature[Golgi]  (Golgi)

4694. KLMA_20808 folding into m
   KLMA 20808 peptide -> KLMA 20808 folding  (mitochondrion)

4695. KLMA_20808 Misfolding
   KLMA 20808 folding -> KLMA 20808 misfolding  (mitochondrion)

4696. KLMA_20808 Misfolding
   KLMA 20808 misfolding -> KLMA 20808 subunit  (mitochondrion)

4697. KLMA 20811 M9 ERAD2B
   KLMA_20811_M9_misf -> KLMA_20811_M9_misf_G1  (endoplasmic reticulum)

4698. KLMA 20811 M9 GPImisfoldII
   KLMA_20811_M9_misf_G3 -> KLMA_20811_M9_misf_G4  (endoplasmic reticulum)

4699. KLMA_20811_M9_Survaliancecplx formation of misfoled protein_Yos9p_Hrd3p_Hrd1p_Usa1p_Der1p
   KLMA_20811_M9_misf_G4 -> KLMA_20811_M9_misf_G5  (endoplasmic reticulum)

4700. KLMA_20811_degradation_misfolding_c
   KLMA 20811 misfolding -> KLMA 20811 subunit  (cytoplasm)